Arachidonic acid metabolism in Enterobacter sp. (strain 638)
Subsystem of Path2Models BMID000000141544, a genome-scale metabolic model of Enterobacter sp. (strain 638). It holds 4 reactions and 5 genes.
The model assigns no subsystems; reactions are grouped by the KEGG pathway of their KEGG reaction, so a group may be only a fragment of its pathway. Arrows are two-way because the pipeline did not curate directions.

- 15(S)-HPETE(1-) + 2 glutathione ⇌ glutathione disulfide(2-) + H2O + 15(S)-HETE(1-) in the intracellular. Glutathione: 15-HPETE oxidoreductase (EC 1.11.1.9), encoded by Ent638_1732 or Ent638_2699.
- 2 glutathione + 5(S)-HPTE ⇌ glutathione disulfide(2-) + H2O + 5-hydroxy-6E,8Z,11Z,14Z-icosatetraenoate in the intracellular. Glutathione: 5-HPETE oxidoreductase (EC 1.11.1.9), encoded by Ent638_1732 or Ent638_2699.
- arachidonate + 1-acylglycerophosphocholine ⇌ a 1,2-diacyl-sn-glycero-3-phosphocholine + H2O in the intracellular. Phosphatidylcholine 2-acylhydrolase (EC 3.1.1.4), encoded by Ent638_3975.
- H(+) + an L-amino acid + leukotriene C4 ⇌ 5-L-glutamyl amino acid + leukotriene D4 in the intracellular. (5-Glutamyl)-peptide:amino-acid 5-glutamyltransferase (EC 2.3.2.2), encoded by Ent638_0756 or Ent638_3850.

Genes: Ent638_1732, Ent638_2699, Ent638_3975, Ent638_0756, Ent638_3850